Glycolysis / Gluconeogenesis in Lactiplantibacillus plantarum
Subsystem of Lactobacillus plantarum strain CIF17AN2 (Tjmoutinho/Lactobacillus), a genome-scale metabolic model of Lactiplantibacillus plantarum. It holds 21 reactions and 44 genes.
The model file names no subsystems; reactions are grouped by the subsystem or pathway that their identifiers have in BiGG, VMH, KEGG or MetaCyc, so a group may be only a fragment of its pathway.

1. ATP:oxaloacetate carboxy-lyase (transphosphorylating;phosphoenolpyruvate-forming), EC 4.1.1.49
   ATP + Oxaloacetate -> ADP + CO2 + Phosphoenolpyruvate  (cytosol)
   Genes: 1590_._344_._peg_._204

2. ITP:oxaloacetate carboxy-lyase (adding ITP; phosphoenolpyruvate-forming), EC 4.1.1.32
   Oxaloacetate + ITP <-> CO2 + Phosphoenolpyruvate + IDP  (cytosol)
   Genes: 1590_._344_._peg_._964

3. ATP:pyruvate 2-O-phosphotransferase, EC 2.7.1.40
   ATP + Pyruvate <-> ADP + Phosphoenolpyruvate + H+  (cytosol)
   Genes: 1590_._344_._peg_._646

4. 2-phospho-D-glycerate hydro-lyase (phosphoenolpyruvate-forming), EC 4.2.1.11
   2-Phospho-D-glycerate <-> H2O + Phosphoenolpyruvate  (cytosol)
   Genes: 1590_._344_._peg_._1418

5. Salicin 6-phosphate glucohydrolase, EC 3.2.1.86
   H2O + Salicin-6P -> beta-D-Glucose 6-phosphate + Saligenin  (cytosol)
   Genes: (1590_._344_._peg_._1041 or 1590_._344_._peg_._1134 or 1590_._344_._peg_._119 or 1590_._344_._peg_._120 or 1590_._344_._peg_._123 or 1590_._344_._peg_._1343 or 1590_._344_._peg_._1669 or 1590_._344_._peg_._1748 or 1590_._344_._peg_._733 or 1590_._344_._peg_._734) or (1590_._344_._peg_._1041 or 1590_._344_._peg_._1134 or 1590_._344_._peg_._119 or 1590_._344_._peg_._120 or 1590_._344_._peg_._123 or 1590_._344_._peg_._1343 or 1590_._344_._peg_._1669 or 1590_._344_._peg_._1748 or 1590_._344_._peg_._733 or 1590_._344_._peg_._734)

6. beta-D-Glucose 6-phosphate ketol-isomerase, EC 5.3.1.9
   beta-D-Glucose 6-phosphate <-> D-fructose-6-phosphate  (cytosol)
   Genes: 1590_._344_._peg_._2368

7. ATP:beta-D-glucose 6-phosphotransferase, EC 2.7.1.1, 2.7.1.2
   ATP + beta-D-Glucose <-> ADP + H+ + beta-D-Glucose 6-phosphate  (cytosol)
   Genes: 1590_._344_._peg_._924

8. alpha-D-Glucose 6-phosphate ketol-isomerase, EC 5.1.3.15, 5.3.1.9
   D-glucose-6-phosphate <-> beta-D-Glucose 6-phosphate  (cytosol)
   Genes: 1590_._344_._peg_._2368

9. D-Glyceraldehyde-3-phosphate:NAD+ oxidoreductase(phosphorylating), EC 1.2.1.12, 1.2.1.59
   NAD + Phosphate + Glyceraldehyde3-phosphate <-> NADH + H+ + 1,3-Bisphospho-D-glycerate  (cytosol)
   Genes: 1590_._344_._peg_._1421 or 1590_._344_._peg_._3031

10. ATP:3-phospho-D-glycerate 1-phosphotransferase, EC 2.7.2.3
   ATP + 3-Phosphoglycerate <-> ADP + 1,3-Bisphospho-D-glycerate  (cytosol)
   Genes: 1590_._344_._peg_._1420

11. GTP:oxaloacetate carboxy-lyase (adding GTP;phosphoenolpyruvate-forming), EC 4.1.1.32
   Oxaloacetate + GTP -> CO2 + GDP + Phosphoenolpyruvate  (cytosol)
   Genes: 1590_._344_._peg_._964

12. (S)-Lactate:NAD+ oxidoreductase, EC 1.1.1.27
   NAD + L-Lactate <-> NADH + Pyruvate + H+  (cytosol)
   Genes: (1590_._344_._peg_._1542 or 1590_._344_._peg_._2072 or 1590_._344_._peg_._2134 or 1590_._344_._peg_._2747 or 1590_._344_._peg_._505) or (1590_._344_._peg_._1542 or 1590_._344_._peg_._2072 or 1590_._344_._peg_._2134 or 1590_._344_._peg_._2747 or 1590_._344_._peg_._505)

13. pyruvate:thiamin diphosphate acetaldehydetransferase (decarboxylating), EC 1.2.4.1, 2.2.1.6, 4.1.1.1
   Pyruvate + TPP + H+ -> CO2 + 2-Hydroxyethyl-ThPP  (cytosol)
   Genes: 1590_._344_._peg_._2377 or (1590_._344_._peg_._1214 and 1590_._344_._peg_._1215)

14. 2-(alpha-Hydroxyethyl)thiamine diphosphate:lipoamide, EC 1.2.4.1
   Lipoamide + 2-Hydroxyethyl-ThPP <-> TPP + S-Acetyldihydrolipoamide  (cytosol)
   Genes: 1590_._344_._peg_._1214 and 1590_._344_._peg_._1215

15. acetyl-CoA:enzyme N6-(dihydrolipoyl)lysine S-acetyltransferase, EC 2.3.1.12
   Acetyl-CoA + Dihydrolipoamide <-> CoA + S-Acetyldihydrolipoamide  (cytosol)
   Genes: 1590_._344_._peg_._1213

16. D-glyceraldehyde-3-phosphate aldose-ketose-isomerase, EC 5.3.1.1
   Glyceraldehyde3-phosphate <-> Glycerone-phosphate  (cytosol)
   Genes: 1590_._344_._peg_._1419

17. Arbutin 6-phosphate glucohydrolase, EC 3.2.1.86
   H2O + Arbutin-6P -> Quinol + beta-D-Glucose 6-phosphate  (cytosol)
   Genes: (1590_._344_._peg_._1041 or 1590_._344_._peg_._1134 or 1590_._344_._peg_._119 or 1590_._344_._peg_._120 or 1590_._344_._peg_._123 or 1590_._344_._peg_._1343 or 1590_._344_._peg_._1669 or 1590_._344_._peg_._1748 or 1590_._344_._peg_._733 or 1590_._344_._peg_._734) or (1590_._344_._peg_._1041 or 1590_._344_._peg_._1134 or 1590_._344_._peg_._119 or 1590_._344_._peg_._120 or 1590_._344_._peg_._123 or 1590_._344_._peg_._1343 or 1590_._344_._peg_._1669 or 1590_._344_._peg_._1748 or 1590_._344_._peg_._733 or 1590_._344_._peg_._734)

18. 2-Phospho-D-glycerate 2,3-phosphomutase, EC 5.4.2.1, 5.4.2.11, 5.4.2.12
   2-Phospho-D-glycerate <-> 3-Phosphoglycerate  (cytosol)
   Genes: 1590_._344_._peg_._2009 or 1590_._344_._peg_._2261

19. Ethanol:NAD+ oxidoreductase, EC 1.1.1.1, 1.1.1.71
   NAD + Ethanol <-> NADH + H+ + Acetaldehyde  (cytosol)
   Genes: (1590_._344_._peg_._1008 or 1590_._344_._peg_._1068 or 1590_._344_._peg_._1928 or 1590_._344_._peg_._480 or 1590_._344_._peg_._74) or (1590_._344_._peg_._1008 or 1590_._344_._peg_._1068 or 1590_._344_._peg_._1928 or 1590_._344_._peg_._480 or 1590_._344_._peg_._74)

20. alpha-D-Glucose 1-phosphate 1,6-phosphomutase, EC 5.4.2.2, 5.4.2.5
   Glucose-1-phosphate <-> D-glucose-6-phosphate  (cytosol)
   Genes: 1590_._344_._peg_._1444 or (1590_._344_._peg_._1 or 1590_._344_._peg_._28 or 1590_._344_._peg_._2976)

21. D-glucose 1-epimerase, EC 5.1.3.3
   D-Glucose <-> beta-D-Glucose  (cytosol)
   Genes: 1590_._344_._peg_._1388 or 1590_._344_._peg_._153 or 1590_._344_._peg_._1841 or 1590_._344_._peg_._2977